One subsystem of Gut microbiome atlas model msp_0230, a genome-scale metabolic model of Alistipes inops == Tidjanibacter massiliensis (metagenomic species pangenome msp_0230): 12 reactions.
The model file names no subsystems; reactions are grouped by the subsystem or pathway that their identifiers have in BiGG, VMH, KEGG or MetaCyc, so a group may be only a fragment of its pathway.

reaction | equation | compartment | EC | gene rule | PMID
sn-Glycerol-3-phosphate:NAD+ 2-oxidoreductase | NADH + H+ + Glycerone-phosphate → NAD + Glycerol-3-phosphate | cytosol | 1.1.1.8, 1.1.1.94, 1.1.1.261 | - | -
CDPdiacylglycerol:sn-glycerol-3-phosphate 3-phosphatidyltransferase | Glycerol-3-phosphate + CDP-diacylglycerol → CMP + Phosphatidylglycerophosphate | cytosol | 2.7.8.5 | - | -
sn-Glycerol-3-phosphate:NADP+ 2-oxidoreductase | NADPH + H+ + Glycerone-phosphate → NADP + Glycerol-3-phosphate | cytosol | 1.1.1.261, 1.1.1.94 | - | -
sn-Glycero-3-phosphocholine glycerophosphohydrolase | H2O + Glycerophosphocholine → Glycerol-3-phosphate + Choline | cytosol | 3.1.4.2, 3.1.4.46 | - | -
sn-Glycero-3-phosphoethanolamine glycerophosphohydrolase | H2O + Glycerophosphoethanolamine → Glycerol-3-phosphate + Aminoethanol | cytosol | 3.1.4.2, 3.1.4.46 | - | -
Phosphatidylcholine cholinephosphohydrolase | H2O + Lecithin → Phosphocholine + 1,2-Diacyl-sn-glycerol | cytosol | 3.1.4.3 | - | -
CTP:phosphatidate cytidyltransferase | CTP + 1,2-diacyl-sn-glycerol 3-phosphate ⇌ PPi + CDP-diacylglycerol | cytosol | 2.7.7.41 | - | -
Phosphatidylglycerol cholinephosphohydrolase | H2O + Phosphatidylglycerol → Glycerol-3-phosphate + 1,2-Diacyl-sn-glycerol | cytosol | 3.1.4.3 | - | -
Phsophatidyl-L-serine carboxy-lyase | H+ + ps_BS → CO2 + Phosphatidylethanolamine | cytosol | 4.1.1.65 | - | -
Phosphatidylethanolamine cholinephosphohydrolase | H2O + H+ + Phosphatidylethanolamine → Phosphoethanolamine + 1,2-Diacyl-sn-glycerol | cytosol | 3.1.4.3 | - | -
rxn06233 | NADPH + H+ + Acylglycerone phosphate → NADP + 1-Acyl-sn-glycerol 3-phosphate | cytosol | 1.1.1.101 | - | -
cardiolipin synthase | 2 Phosphatidylglycerol ⇌ Glycerol + Cardiolipin | cytosol | 2.7.8.- | - | -

Subsystem: Glycerophospholipid metabolism